One subsystem of ecModel_batch (SysBioChalmers/EnzymeConstrained_humanModels), a genome-scale metabolic model of Homo sapiens: 18 reactions and 12 genes.

1. Glcn-Acylpi Mannosyltransferase, Endoplasmic Reticulum (No1)
   glucosaminyl-acylphosphatidylinositol [endoplasmic reticulum] + 0.1 Dolichyl Phosphate D-Mannose, Human Uterine Homolog [endoplasmic reticulum] + 5.0875e-08 prot_Q9H3S5 [extracellular] + 5.0875e-08 prot_Q8TBF5 [extracellular] → H+ [endoplasmic reticulum] + mgacpail heparan sulfate [endoplasmic reticulum] + 0.1 Dolichyl Phosphate [endoplasmic reticulum]
   Genes: PIGM and PIGX

2. H2 Mannosyltransferase, Endoplasmic Reticulum (No1)
   mgacpail heparan sulfate [endoplasmic reticulum] + 0.1 Dolichyl Phosphate D-Mannose, Human Uterine Homolog [endoplasmic reticulum] + 5.0875e-08 prot_Q9NUD9 [extracellular] → H+ [endoplasmic reticulum] + m2gacpail heparan sulfate [endoplasmic reticulum] + 0.1 Dolichyl Phosphate [endoplasmic reticulum]
   Genes: PIGV

3. H3 Mannosyltransferase, Endoplasmic Reticulum (No1)
   m2gacpail heparan sulfate [endoplasmic reticulum] + 0.1 Dolichyl Phosphate D-Mannose, Human Uterine Homolog [endoplasmic reticulum] + 5.0875e-08 prot_Q92521 [extracellular] → H+ [endoplasmic reticulum] + m3gacpail heparan sulfate [endoplasmic reticulum] + 0.1 Dolichyl Phosphate [endoplasmic reticulum]
   Genes: PIGB

4. H5 Mannosyltransferase, Endoplasmic Reticulum (No1)
   emgacpail heparan sulfate [endoplasmic reticulum] + 0.1 Dolichyl Phosphate D-Mannose, Human Uterine Homolog [endoplasmic reticulum] + 5.0875e-08 prot_Q9NUD9 [extracellular] → H+ [endoplasmic reticulum] + memgacpail heparan sulfate [endoplasmic reticulum] + 0.1 Dolichyl Phosphate [endoplasmic reticulum]
   Genes: PIGV

5. B Mannosyltransferase, Endoplasmic Reticulum (No1)
   memgacpail heparan sulfate [endoplasmic reticulum] + 0.1 Dolichyl Phosphate D-Mannose, Human Uterine Homolog [endoplasmic reticulum] + 5.0875e-08 prot_Q92521 [extracellular] → H+ [endoplasmic reticulum] + m2emgacpail heparan sulfate [endoplasmic reticulum] + 0.1 Dolichyl Phosphate [endoplasmic reticulum]
   Genes: PIGB

6. H6 Mannosyltransferase, Endoplasmic Reticulum (No1)
   m2emgacpail heparan sulfate [endoplasmic reticulum] + 0.1 Dolichyl Phosphate D-Mannose, Human Uterine Homolog [endoplasmic reticulum] + 5.0875e-08 prot_Q86VD9 [extracellular] → H+ [endoplasmic reticulum] + m3emgacpail heparan sulfate [endoplasmic reticulum] + 0.1 Dolichyl Phosphate [endoplasmic reticulum]
   Genes: PIGZ

7. H7 Mannosyltransferase, Endoplasmic Reticulum (No1)
   em2emgacpail heparan sulfate [endoplasmic reticulum] + 0.1 Dolichyl Phosphate D-Mannose, Human Uterine Homolog [endoplasmic reticulum] + 5.0875e-08 prot_Q86VD9 [extracellular] → H+ [endoplasmic reticulum] + mem2emgacpail heparan sulfate [endoplasmic reticulum] + 0.1 Dolichyl Phosphate [endoplasmic reticulum]
   Genes: PIGZ

8. Phosphatidylinositol-3,4-Bisphosphate 4-Phosphatase (No1)
   H2O [mitochondria] + phosphatidylinositol-4,5-bisphosphate [mitochondria] + 5.0413e-07 prot_Q9NWU1 [extracellular] → Pi [mitochondria] + 1-phosphatidyl-1D-myo-inositol-5-phosphate [mitochondria]
   Genes: OXSM

9. 1-Phosphatidylinositol 4-Kinase (arm)
   ATP + 1-phosphatidyl-1D-myo-inositol-5-phosphate → pmet_RE2972M  (mitochondria)
   Genes: PI4KB or PI4KA

10. 1-Phosphatidylinositol 4-Kinase (No1)
   0.00010028 prot_Q9UBF8 [extracellular] + pmet_RE2972M [mitochondria] → ADP [mitochondria] + H+ [mitochondria] + phosphatidylinositol-4,5-bisphosphate [mitochondria]
   Genes: PI4KB

11. 1-Phosphatidylinositol 4-Kinase (No2)
   0.00010028 prot_P42356 [extracellular] + pmet_RE2972M [mitochondria] → ADP [mitochondria] + H+ [mitochondria] + phosphatidylinositol-4,5-bisphosphate [mitochondria]
   Genes: PI4KA

12. Phosphatidylinositol-3,4-Bisphosphate 4-Phosphatase (reversible) (No1)
   Pi [mitochondria] + 1-phosphatidyl-1D-myo-inositol-5-phosphate [mitochondria] + 5.0413e-07 prot_Q9NWU1 [extracellular] → H2O [mitochondria] + phosphatidylinositol-4,5-bisphosphate [mitochondria]
   Genes: OXSM

13. 1-Phosphatidylinositol-4-Phosphate 5-Kinase (arm)
   ATP + phosphatidylinositol-3,5-bisphosphate → pmet_RE1957R  (endoplasmic reticulum)
   Genes: PIP4K2A or PIP4K2C or PIP4K2B

14. 1-Phosphatidylinositol-4-Phosphate 5-Kinase (No1)
   0.026455 prot_P48426 [extracellular] + pmet_RE1957R [endoplasmic reticulum] → ADP [endoplasmic reticulum] + H+ [endoplasmic reticulum] + phosphatidylinositol-3,4,5-trisphosphate [endoplasmic reticulum]
   Genes: PIP4K2A

15. Phosphatidylinositol-3,4,5-Trisphosphate 3-Phosphatase (No1)
   H2O [endoplasmic reticulum] + phosphatidylinositol-3,4,5-trisphosphate [endoplasmic reticulum] + 0.0023148 prot_Q6XPS3 [extracellular] → phosphatidylinositol-3,5-bisphosphate [endoplasmic reticulum] + Pi [endoplasmic reticulum]
   Genes: TPTE2

16. Phosphatidylinositol-3,4,5-Trisphosphate 3-Phosphatase (reversible) (No1)
   phosphatidylinositol-3,5-bisphosphate [endoplasmic reticulum] + Pi [endoplasmic reticulum] + 0.0023148 prot_Q6XPS3 [extracellular] → H2O [endoplasmic reticulum] + phosphatidylinositol-3,4,5-trisphosphate [endoplasmic reticulum]
   Genes: TPTE2

17. 1-Phosphatidylinositol-4-Phosphate 5-Kinase (No2)
   0.026455 prot_Q8TBX8 [extracellular] + pmet_RE1957R [endoplasmic reticulum] → ADP [endoplasmic reticulum] + H+ [endoplasmic reticulum] + phosphatidylinositol-3,4,5-trisphosphate [endoplasmic reticulum]
   Genes: PIP4K2C

18. 1-Phosphatidylinositol-4-Phosphate 5-Kinase (No3)
   0.026455 prot_P78356 [extracellular] + pmet_RE1957R [endoplasmic reticulum] → ADP [endoplasmic reticulum] + H+ [endoplasmic reticulum] + phosphatidylinositol-3,4,5-trisphosphate [endoplasmic reticulum]
   Genes: PIP4K2B

Genes: PIGB, PIGM, PIGX, PIGV, PIGZ, OXSM, PIP4K2A, PIP4K2C, PIP4K2B, PI4KB, PI4KA, TPTE2

Subsystem: Phosphatidylinositol phosphate metabolism